One subsystem of AGORA2 Pseudomonas aeruginosa CI27, a genome-scale metabolic model of Pseudomonas aeruginosa CI27, version 2.01: 16 reactions and 24 genes.
Reactions are grouped by the subsystem they have in other AGORA2 strains.

- D-Erythrose 4-phosphate + H2O + NAD+ <=> 4-Phospho-D-erythronate + 2 H+ + NADH in the cytoplasm. Erythrose 4-phosphate dehydrogenase (EC 1.2.1.72), encoded by 1163396.3.1919.peg.
- 4-Phospho-D-erythronate + NAD+ <=> H+ + NADH + 2-Oxo-3-hydroxy-4-phosphobutanoate in the cytoplasm. Erythronate 4-phosphate (4per) dehydrogenase (EC 1.1.1.290), encoded by 1163396.3.310_4.peg or 1163396.3.3895_3.peg or 1163396.3.3985_4.peg or 1163396.3.5264_4.peg.
- L-glutamate + 2-Oxo-3-hydroxy-4-phosphobutanoate <=> 2-Oxoglutarate + O-Phospho-4-hydroxy-L-threonine in the cytoplasm. O-Phospho-4-hydroxy-L-threonine:2-oxoglutarate aminotransferase (EC 2.6.1.52), encoded by 1163396.3.1950.peg.
- H2O + O-Phospho-4-hydroxy-L-threonine => 4-Hydroxy-L-threonine + phosphate in the cytoplasm. 4-Hydroxy-L-threonine synthase (EC 4.2.3.1), encoded by PACI27_RS06585 or WP_003092622.1.
- NAD+ + O-Phospho-4-hydroxy-L-threonine <=> 2-Amino-3-oxo-4-phosphonooxybutyrate + H+ + NADH in the cytoplasm. NAD-dependent threonine 4-phosphate dehydrogenase (EC 1.1.1.262), encoded by 1163396.3.648_6.peg.
- 2-Amino-3-oxo-4-phosphonooxybutyrate + H+ => 3-Amino-2-oxopropyl phosphate + CO2 in the cytoplasm. 4-hydroxythreonine-4-phosphate dehydrogenase (EC 1.1.1.262), encoded by PACI27_RS03185.
- 3-Amino-2-oxopropyl phosphate + 1-deoxy-D-xylulose 5-phosphate => 2 H2O + H+ + Pyridoxine 5-phosphate + phosphate in the cytoplasm. pyridoxine 5-phosphate synthase (EC 2.6.99.2), encoded by 1163396.3.4603.peg.
- O2 + Pyridoxine 5-phosphate => Hydrogen peroxide + Pyridoxal 5-phosphate in the cytoplasm. Pyridoxine 5-Phosphate Oxidase (EC 1.4.3.5), encoded by 1163396.3.4261.peg.
- NAD+ + Pyridoxine 5-phosphate => H+ + NADH + Pyridoxal 5-phosphate in the cytoplasm. pyridoxine 5-phosphate oxidase (anaerboic (EC 1.4.3.5), no gene assigned.
- NAD+ + O-Phospho-4-hydroxy-L-threonine <=> 3-Amino-2-oxopropyl phosphate + CO2 + NADH in the cytoplasm. 4-(phosphonooxy)threonine:NAD oxidoreductase, encoded by PACI27_RS03185.
- ATP + Pyridoxamine => ADP + H+ + Pyridoxamine 5-phosphate in the cytoplasm. Pyridoxamine Kinase (EC 2.7.1.35), encoded by PACI27_RS31045 or WP_003110565.1 or PACI27_RS17535 or PACI27_RS30940.
- H2O + O2 + Pyridoxamine 5-phosphate => Hydrogen peroxide + Ammonium + Pyridoxal 5-phosphate in the cytoplasm. Pyridoxamine 5-Phosphate Oxidase (EC 1.4.3.5), encoded by WP_003138568.1 or PACI27_RS21235 or WP_003137486.1.
- ATP + Pyridoxine => ADP + H+ + Pyridoxine 5-phosphate in the cytoplasm. Pyridoxine Kinase (EC 2.7.1.35), encoded by PACI27_RS31045 or PACI27_RS30940 or PACI27_RS17535 or WP_003110565.1.
- O2 + Pyridoxine => Hydrogen peroxide + Pyridoxal in the cytoplasm. Pyridoxine:Oxygen Oxidoreductase (Deaminating) irreversible, encoded by PACI27_RS06715 or PACI27_RS06715.
- H2O + O2 + Pyridoxal => 4-pyridoxate + Hydrogen peroxide in the cytoplasm. Pyridoxal Dehydrogenase (EC 1.2.3.8), encoded by WP_003139804.1 or WP_003139882.1 or WP_003141589.1.
- ATP + Pyridoxal => ADP + H+ + Pyridoxal 5-phosphate in the cytoplasm. Pyridoxal Kinase (EC 2.7.1.35), encoded by 1163396.3.6199_11.peg.

Subsystem: Vitamin B6 metabolism